Path2Models BMID000000142684: Pentose phosphate pathway
Organism: Desulfosporosinus acidiphilus (strain DSM 22704 / JCM 16185 / SJ4)
19 reactions and 17 genes.
The model assigns no subsystems; reactions are grouped by the KEGG pathway of their KEGG reaction, so a group may be only a fragment of its pathway. Arrows are two-way because the pipeline did not curate directions.

- D-fructofuranose 1,6-bisphosphate(4-) <-> D-glyceraldehyde 3-phosphate + glycerone phosphate in the intracellular. D-fructose-1,6-bisphosphate D-glyceraldehyde-3-phosphate-lyase (glycerone-phosphate-forming) (EC 4.1.2.13), encoded by Desaci_2756.
- pyruvate + D-glyceraldehyde 3-phosphate <-> 2-dehydro-3-deoxy-6-phosphonato-D-gluconate(3-) in the intracellular. 2-dehydro-3-deoxy-D-gluconate-6-phosphate D-glyceraldehyde-3-phosphate-lyase (EC 4.1.2.-, 4.1.2.14), encoded by Desaci_1150.
- H(+) + 2-dehydro-3-deoxy-6-phosphonato-D-gluconate(3-) + ADP <-> ATP + 2-dehydro-3-deoxy-D-gluconate in the intracellular. ATP:2-dehydro-3-deoxy-D-gluconate 6-phosphotransferase (EC 2.7.1.45), encoded by Desaci_1151.
- D-glyceraldehyde 3-phosphate + acetaldehyde <-> 2-deoxy-D-ribofuranose 5-phosphate(2-) in the intracellular. 2-deoxy-D-ribose-5-phosphate acetaldehyde-lyase (D-glyceraldehyde-3-phosphate-forming) (EC 4.1.2.4), encoded by Desaci_3996.
- H(+) + 2-deoxy-D-ribofuranose 5-phosphate(2-) + ADP <-> ATP + Deoxyribose in the intracellular. R02750 (EC 2.7.1.15), encoded by Desaci_2770.
- 2-deoxy-alpha-D-ribose 1-phosphate(2-) <-> 2-deoxy-D-ribofuranose 5-phosphate(2-) in the intracellular. 2-deoxy-D-ribose 1-phosphate 1,5-phosphomutase (EC 5.4.2.7), encoded by Desaci_3311.
- sedoheptulose 7-phosphate(2-) + D-glyceraldehyde 3-phosphate <-> D-xylulose 5-phosphate(2-) + D-ribose 5-phosphate in the intracellular. Sedoheptulose-7-phosphate:D-glyceraldehyde-3-phosphate glycolaldehyde transferase (EC 2.2.1.1), encoded by Desaci_4601 or Desaci_4602.
- H(+) + AMP + 5-phosphoribosyl diphosphate <-> ATP + D-ribose 5-phosphate in the intracellular. ATP:D-ribose-5-phosphate diphosphotransferase (EC 2.7.6.1), encoded by Desaci_0057.
- alpha-D-ribose 1-phosphate(2-) <-> D-ribose 5-phosphate in the intracellular. D-Ribose 1,5-phosphomutase (EC 5.4.2.2, 5.4.2.7), encoded by Desaci_3311 or Desaci_2994.
- H(+) + ADP + D-ribose 5-phosphate <-> ATP + beta-D-ribose in the intracellular. ATP:D-ribose 5-phosphotransferase (EC 2.7.1.15), encoded by Desaci_2770.
- D-ribulose 5-phosphate(2-) <-> D-ribose 5-phosphate in the intracellular. D-ribose-5-phosphate aldose-ketose-isomerase (EC 5.3.1.20, 5.3.1.6), encoded by Desaci_4639.
- D-xylulose 5-phosphate(2-) <-> D-ribulose 5-phosphate(2-) in the intracellular. D-Ribulose-5-phosphate 3-epimerase (EC 5.1.3.1), encoded by Desaci_3676.
- D-xylulose 5-phosphate(2-) + D-erythrose 4-phosphate(2-) <-> D-glyceraldehyde 3-phosphate + beta-D-fructofuranose 6-phosphate(2-) in the intracellular. D-Fructose 6-phosphate:D-glyceraldehyde-3-phosphate glycolaldehyde transferase (EC 2.2.1.1), encoded by Desaci_4601 or Desaci_4602.
- D-erythrose 4-phosphate(2-) + beta-D-fructofuranose 6-phosphate(2-) <-> sedoheptulose 7-phosphate(2-) + D-glyceraldehyde 3-phosphate in the intracellular. sedoheptulose-7-phosphate:D-glyceraldehyde-3-phosphate glyceronetransferase (EC 2.2.1.2), encoded by Desaci_4648.
- H(+) + D-fructofuranose 1,6-bisphosphate(4-) + ADP <-> ATP + beta-D-fructofuranose 6-phosphate(2-) in the intracellular. ATP:D-fructose-6-phosphate 1-phosphotransferase (EC 2.7.1.11), encoded by Desaci_0927 or Desaci_3087 or Desaci_4647.
- H2O + D-fructofuranose 1,6-bisphosphate(4-) <-> beta-D-fructofuranose 6-phosphate(2-) + phosphate in the intracellular. D-Fructose-1,6-bisphosphate 1-phosphohydrolase (EC 3.1.3.11), encoded by Desaci_4647 or Desaci_0927 or Desaci_3087.
- beta-D-fructofuranose 6-phosphate(2-) <-> alpha-D-glucose 6-phosphate(2-) in the intracellular. alpha-D-Glucose 6-phosphate ketol-isomerase (EC 5.3.1.9), encoded by Desaci_3086.
- alpha-D-glucose 6-phosphate(2-) <-> beta-D-glucose 6-phosphate(2-) in the intracellular. alpha-D-Glucose 6-phosphate ketol-isomerase (EC 5.1.3.15, 5.3.1.9), encoded by Desaci_3086.
- H(+) + AMP + D-fructofuranose 1,6-bisphosphate(4-) <-> ADP + beta-D-fructofuranose 6-phosphate(2-) in the intracellular. ADP:D-fructose-6-phosphate 1-phosphotransferase (EC 2.7.1.146), encoded by Desaci_0927 or Desaci_3087 or Desaci_4647.